Amino acid metabolism: Glycine, serine and threonine metabolism in an organism or community that the file does not name
Subsystem of iRJ1321_auto (svooss/iSO1949_N_oceanica-GEM), a genome-scale metabolic model of an organism or community that the file does not name. It holds 35 reactions and 54 genes.

1. aminomethyltransferase, EC 2.1.2.10
   Tetrahydrofolate + S-Aminomethyldihydrolipoylprotein <-> Ammonia + (6R)-5,10-Methylenetetrahydrofolate + Dihydrolipoylprotein  (mitochondrion)
   Genes: Naga_100008g73 or Naga_100043g2 or Naga_100001g201

2. glycine hydroxymethyltransferase, EC 2.1.2.1
   Tetrahydrofolate + L-Serine <-> H2O + Glycine + (6R)-5,10-Methylenetetrahydrofolate  (mitochondrion)
   Genes: Naga_100041g20 or Naga_100039g2 or Naga_100007g45 or Naga_100119g10

3. L-allo-threonine acetaldehyde-lyase (glycine-forming)
   L-Allothreonine <-> Glycine + Acetaldehyde  (mitochondrion)
   Genes: Naga_100023g55 or Naga_100009g106

4. cystathionine beta-synthase, EC 4.2.1.22
   H2O + L-Cystathionine <-> L-Homocysteine + L-Serine  (cytoplasm)
   Genes: Naga_101130g2 or Naga_100014g14

5. homoserine dehydrogenase, EC 1.1.1.3
   NADP+ + L-Homoserine <-> H+ + Reduced nicotinamide adenine dinucleotide phosphate + L-Aspartate 4-semialdehyde  (mitochondrion)
   Genes: Naga_100253g6 or Naga_100025g66 or Naga_100001g91

6. p-cumic alcohol:nad+ oxidoreductase, EC 1.2.1.8
   H2O + NAD+ + Betaine aldehyde <-> 2 H+ + Reduced nicotinamide adenine dinucleotide + Betaine  (chloroplast)
   Genes: Naga_100034g16

7. aspartate kinase, EC 2.7.2.4
   L-Aspartate + Adenosine 5-triphosphate -> Adenosine 5-diphosphate + 4-Phospho-L-aspartate  (chloroplast)
   Genes: Naga_100001g91 or Naga_100004g167

8. aspartate-semialdehyde dehydrogenase, EC 1.2.1.11
   H+ + Reduced nicotinamide adenine dinucleotide phosphate + 4-Phospho-L-aspartate -> Orthophosphate + NADP+ + L-Aspartate 4-semialdehyde  (chloroplast)
   Genes: Naga_100189g5 or Naga_100022g34

9. homoserine dehydrogenase, EC 1.1.1.3
   H+ + Reduced nicotinamide adenine dinucleotide phosphate + L-Aspartate 4-semialdehyde <-> NADP+ + L-Homoserine  (chloroplast)
   Genes: Naga_100253g6 or Naga_100025g66 or Naga_100001g91

10. atp:l-homoserine o-phosphotransferase, EC 2.7.1.39
   Adenosine 5-triphosphate + L-Homoserine -> H+ + Adenosine 5-diphosphate + O-Phospho-L-homoserine  (chloroplast)
   Genes: Naga_100035g25

11. threonine synthase, EC 4.2.3.1
   H2O + O-Phospho-L-homoserine -> Orthophosphate + L-Threonine  (chloroplast)
   Genes: Naga_100657g1 or Naga_100742g1 or Naga_101466g2 or Naga_100967g1 or Naga_100005g33 or Naga_100089g9 or Naga_100024g31 or Naga_100035g25

12. threonine ammonia-lyase, EC 4.3.1.19
   L-Threonine -> H+ + Ammonia + 2-Oxobutanoate  (chloroplast)
   Genes: Naga_100586g1 or Naga_100036g30

13. l-threonine aldolase, EC 4.1.2.5
   L-Threonine -> Glycine + Acetaldehyde  (chloroplast)
   Genes: Naga_100023g55 or Naga_100009g106

14. glycine oxidase, EC 1.4.3.19
   H2O + Oxygen + Glycine -> H+ + Ammonia + Glyoxalate + Hydrogen peroxide  (chloroplast)
   Genes: Naga_100028g21

15. choline dehydrogenase, EC 1.1.99.1
   NAD+ + Choline -> H+ + Reduced nicotinamide adenine dinucleotide + Betaine aldehyde  (cytoplasm)
   Genes: Naga_101331g1 or Naga_100113g3 or Naga_100105g4 or Naga_100225g10 or Naga_100040g2 or Naga_100099g13 or Naga_100004g95

16. phosphoglycerate dehydrogenase, EC 1.1.1.95
   NAD+ + D-Glycerate 3-phosphate -> H+ + Reduced nicotinamide adenine dinucleotide + 3-Phosphonooxypyruvate  (chloroplast)
   Genes: Naga_100201g13 or Naga_100028g10 or Naga_100013g61

17. phosphoserine transaminase, EC 2.6.1.52
   L-Glutamate + 3-Phosphonooxypyruvate <-> 2-Oxoglutarate + O-Phospho-L-serine  (chloroplast)
   Genes: Naga_100028g10 or Naga_100013g61

18. phosphoserine phosphatase, EC 3.1.3.3
   H2O + O-Phospho-L-serine -> Orthophosphate + L-Serine  (chloroplast)
   Genes: Naga_101132g1 or Naga_100494g2

19. serine racemase, EC 5.1.1.18
   L-Serine -> D-Serine  (chloroplast)
   Genes: Naga_100007g34

20. d-serine ammonia-lyase, EC 4.3.1.18
   D-Serine <-> H+ + Ammonia + Pyruvate  (chloroplast)
   Genes: Naga_100007g34

21. l-serine ammonia-lyase, EC 4.3.1.17
   L-Serine -> H+ + Ammonia + Pyruvate  (chloroplast)
   Genes: Naga_100272g2 or Naga_100007g34

22. tryptophan synthase, EC 4.2.1.20
   L-Serine + 1-C-(Indol-3-yl)glycerol 3-phosphate -> H2O + D-Glyceraldehyde 3-phosphate + L-Tryptophan  (chloroplast)
   Genes: Naga_100155g8

23. glycine transaminase, EC 2.6.1.4
   L-Glutamate + Glyoxalate -> 2-Oxoglutarate + Glycine  (mitochondrion)
   Genes: Naga_100020g17

24. alcohol dehydrogenase, EC 1.1.1.1
   NAD+ + Choline -> H+ + Reduced nicotinamide adenine dinucleotide + Betaine aldehyde  (cytoplasm)
   Genes: Naga_101331g1 or Naga_100105g4

25. alcohol dehydrogenase
   NADP+ + Choline -> H+ + Reduced nicotinamide adenine dinucleotide phosphate + Betaine aldehyde  (cytoplasm)
   Genes: Naga_100113g3

26. homoserine dehydrogenase, EC 1.1.1.3
   H+ + Reduced nicotinamide adenine dinucleotide phosphate + L-Aspartate 4-semialdehyde <-> NADP+ + L-Homoserine  (cytoplasm)
   Genes: Naga_100253g6 or Naga_100025g66 or Naga_100001g91

27. cystathionine gamma-lyase, EC 4.4.1.1
   L-Homoserine -> Ammonia + H+ + 2-Oxobutanoate  (cytoplasm)
   Genes: Naga_100059g29 or Naga_100004g140 or Naga_100002g102

28. glycerate 3-kinase, EC 2.7.1.31
   Adenosine 5-triphosphate + D-Glycerate -> H+ + Adenosine 5-diphosphate + D-Glycerate 3-phosphate  (cytoplasm)
   Genes: Naga_100119g11

29. creatinase, EC 3.5.3.3
   H2O + Creatine -> Urea + Sarcosine  (cytoplasm)
   Genes: Naga_101457g1

30. choline monooxygenase, EC 1.14.15.7
   2 H+ + Oxygen + Choline + 2 Reduced ferredoxin -> H2O + 2 Oxidized ferredoxin + Betaine aldehyde hydrate  (cytoplasm)
   Genes: Naga_100113g3

31. l-threonine aldolase, EC 4.1.2.5
   L-Threonine -> Glycine + Acetaldehyde  (cytoplasm)
   Genes: Naga_100023g55 or Naga_100009g106

32. Acetyl-CoA:glycine C-acetyltransferase, EC 2.3.1.29
   Glycine + Acetyl coenzyme A <-> H+ + CoA + L-2-Amino-3-oxobutanoic acid  (cytoplasm)
   Genes: Naga_100041g20 or Naga_100057g34 or Naga_100065g6

33. L-2-amino-3-oxobutanoate decarboxylation (spontaneous)
   H+ + L-2-Amino-3-oxobutanoic acid -> CO2 + Aminoacetone  (cytoplasm)

34. primary-amine oxidase, EC 1.4.3.21
   H2O + Oxygen + Aminoacetone -> Ammonia + Hydrogen peroxide + Methylglyoxal  (cytoplasm)
   Genes: Naga_100118g4 or Naga_101472g1

35. l-threonine aldolase, EC 4.1.2.5
   L-Threonine -> Glycine + Acetaldehyde  (mitochondrion)
   Genes: Naga_100023g55 or Naga_100009g106

Genes: Naga_100041g20, Naga_100057g34, Naga_100065g6, Naga_100008g73, Naga_100043g2, Naga_100001g201, Naga_100007g34, Naga_100039g2, Naga_100007g45, Naga_100119g10, Naga_100023g55, Naga_100009g106, Naga_100028g10, Naga_100013g61, Naga_101130g2, Naga_100014g14, Naga_100253g6, Naga_100025g66, Naga_100001g91, Naga_100034g16, Naga_100059g29, Naga_100004g140, Naga_100002g102, Naga_100004g167, Naga_101331g1, Naga_100113g3, Naga_100105g4, Naga_100225g10, Naga_100040g2, Naga_100099g13, Naga_100004g95, Naga_100657g1, Naga_100742g1, Naga_101466g2, Naga_100967g1, Naga_100005g33, Naga_100089g9, Naga_100024g31, Naga_100035g25, Naga_100272g2, Naga_100201g13, Naga_100020g17, Naga_100189g5, Naga_100022g34, Naga_100586g1, Naga_100036g30, Naga_100119g11, Naga_100155g8, Naga_101132g1, Naga_100494g2, Naga_101457g1, Naga_100028g21, Naga_100118g4, Naga_101472g1